Pathway: Mismatch repair - Streptococcus suis SS12 (serotype 1/2)
KEGG pathway suo03430
Organism: Streptococcus suis SS12 (serotype 1/2) (Prokaryotes > Bacteria > Bacilli > Streptococcus)
The steps and any description are KEGG's general ones. This genome's genes are matched to them by orthology.
Class: Genetic Information Processing > Replication and repair

[Genes]
  mutS (SSU12_2045): DNA mismatch repair protein MutS [K03555]
  mutS2 (SSU12_0223): DNA mismatch repair protein [K07456]
  mutL (SSU12_0057): DNA mismatch repair protein MutL [K03572]
  SSU12_0683: superfamily I DNA/RNA helicase [K03657; EC 5.6.2.4]
  xseA (SSU12_1603): putative exodeoxyribonuclease VII large subunit [K03601; EC 3.1.11.6]
  SSU12_1602: exodeoxyribonuclease VII small subunit [K03602; EC 3.1.11.6]
  SSU12_1207: single-stranded DNA-specific exonuclease [K07462; EC 3.1.-.-]
  ssb (SSU12_1461): single strand binding protein (SSB) [K03111]
  SSU12_0144: single-stranded DNA-binding protein [K03111]
  SSU12_1769: single-stranded DNA-binding protein [K03111]
  dnaE (SSU12_0501): DNA polymerase III alpha subunit [K02337; EC 2.7.7.7]
  polC (SSU12_1890): DNA polymerase III PolC [K03763; EC 2.7.7.7]
  SSU12_0002: DNA polymerase III subunit beta [K02338; EC 2.7.7.7]
  SSU12_1574: DNA polymerase III subunits gamma and tau [K02343; EC 2.7.7.7]
  holA (SSU12_1487): DNA polymerase III subunit delta [K02340; EC 2.7.7.7]
  SSU12_0617: DNA polymerase III subunit delta' [K02341; EC 2.7.7.7]
  ligA (SSU12_1087): NAD-dependent DNA ligase LigA [K01972; EC 6.5.1.2]
